Pathway: Bacterial chemotaxis - Anabaena sp. YBS01
KEGG pathway ann02030
Organism: Anabaena sp. YBS01 (Prokaryotes > Bacteria > Cyanobacteriota > Anabaena)
Genes are placed on KEGG's reference pathway by orthology. The organism may not use every step.
Only part of this genome's gene assignments is listed here.
Class: Cellular Processes > Cell motility

Chemotaxis is the process by which cells sense chemical gradients in their environment and then move towards more favorable conditions. In chemotaxis, events at the receptors control autophosphorylation of the CheA histidine kinase, and the phosphohistidine is the substrate for the response regulator CheY, which catalyzes the transfer of the phosphoryl group to a conserved aspartate. The resulting CheY-P can interact with the switch mechanism in the motor. This interaction causes a change in behavior, such as in direction or speed of rotation of flagella.

[Genes]
* EH233_12275: protein-glutamate O-methyltransferase CheR [K00575; EC 2.1.1.80]
* EH233_12270: chemotaxis protein CheB [K03412; EC 3.1.1.61, 3.5.1.44]
